ansatrienin biosynthesis in Bifidobacterium adolescentis
Subsystem of protein (wtscott31/megasphaera-mjr8396c-gem), a genome-scale metabolic model of Bifidobacterium adolescentis. It holds 6 reactions and 2 genes.

- L-Alanine ⇌ D-Alanine in the cytosol. alanine racemase (EC 5.1.1.10, 5.1.1.1), encoded by WP_003808927.1 or WP_033499216.1. KEGG R00401; MetaNetX MNXR95693.
- L-Glutamine ⇌ D-Glutamine in the cytosol. glutamine racemase (EC 5.1.1.10, 5.1.1.1), encoded by WP_003808927.1 or WP_033499216.1. KEGG R00579; MetaNetX MNXR106589.
- L-Serine ⇌ D-Serine in the cytosol. serine racemase (EC 5.1.1.10, 5.1.1.1), encoded by WP_003808927.1 or WP_033499216.1. KEGG R00589; MetaNetX MNXR104348.
- Ornithine ⇌ D-Ornithine in the cytosol. ornithine racemase (EC 5.1.1.10, 5.1.1.1), encoded by WP_003808927.1 or WP_033499216.1. KEGG R00672; MetaNetX MNXR106636.
- L-Cysteine ⇌ D-Cysteine in the cytosol. 2-Amino-3-mercaptopropionic acid racemase (EC 5.1.1.10, 5.1.1.1), encoded by WP_003808927.1 or WP_033499216.1. KEGG R00903; MetaNetX MNXR106740.
- L-Amino acid ⇌ D-Amino acid in the cytosol. amino-acid racemase (EC 5.1.1.10, 5.1.1.1), encoded by WP_003808927.1 or WP_033499216.1. KEGG R01265; MetaNetX MNXR106895.